iMK_draft05 (jdtibochab/sensitivityAnalysis): Biosynthesis of steroids: Steroid synthesis
Organism: an organism or community that the file does not name
7 reactions and 6 genes.
The model file names no subsystems; reactions are grouped by the subsystem or pathway that their identifiers have in BiGG, VMH, KEGG or MetaCyc, so a group may be only a fragment of its pathway.

reaction | equation | compartment | EC | gene rule | PMID
CAS: Cycloartenol synthase | S Squalene 2 3 epoxide C30H50O ⇌ Cycloartenol | cytosol | 5.4.99.8 | CylT012321-RA | -
CYEUOLCYCI: Cycloeucalenol cycloisomerase | Cycloeucalenol ⇌ Obtusifoliol | cytosol | 5.5.1.9 | CylT002546-RA | -
OBFOOLOR: Obtusifoliol,NADPH:oxygen oxidoreductase (14-methyl cleaving) | 2 H+ + 3 NADPH + 3 O2 + Obtusifoliol → 4alpha-Methyl-5alpha-ergosta-8,14,24(28)-trien-3beta-ol + Formate + 4 H2O + 3 NADP+ | cytosol | 1.14.13.70 | CylT014448-RA | -
MERGTROLR: 4alpha-methyl-5alpha-ergosta-8,14,24(28)-trien-3beta-ol reductase | 4alpha-Methyl-5alpha-ergosta-8,14,24(28)-trien-3beta-ol + H+ + NADPH ⇌ 4alpha-Methylfecosterol + NADP+ | cytosol | 1.3.1.70 | CylT021609-RA or CylT022854-RA | -
PSPPS: Presqualene-diphosphate synthase | 2 Farnesyl diphosphate → Diphosphate + Presqualene diphosphate | cytosol | 2.5.1.103, 2.5.1.21, 2.5.1.96 | CylT010224-RA | -
SS: Squalene synthase | H+ + NADPH + Presqualene diphosphate → Diphosphate + NADP+ + Squalene C30H50 | cytosol | 1.3.1.96, 2.5.1.21 | CylT010224-RA | -
ERGSTOLR_c: 5,7,22,24(28)-Ergostatetraenol reductase (delta24(24(1))-sterol reductase) | Ergosta 5 7 22 24 28 tetraen 3beta ol C28H42O + H+ + NADPH → Ergosterol C28H44O + NADP+ | cytosol | - | CylT021609-RA or CylT022854-RA | -